Metabolic pathways - Faecalibacterium prausnitzii L2-6 (part 1 of 4)
KEGG pathway fpr01100
Organism: Faecalibacterium prausnitzii L2-6 (Prokaryotes > Bacteria > Clostridia > Faecalibacterium)
Genes are placed on KEGG's reference pathway by orthology. The organism may not use every step.
Class: Pathway map

## Fatty acid biosynthesis, elongation (module M00083, complete in this genome)
Step 1: Acetyl-[acyl-carrier protein] + Malonyl-[acyl-carrier protein] <=> Acetoacetyl-[acp]. Acetyl-[acyl-carrier protein] + Malonyl-[acyl-carrier protein] <=> Acetoacetyl-[acp] + CO2 + Acyl-carrier protein (R04355, EC 2.3.1.179). Catalysed by 3-oxoacyl-[acyl-carrier-protein] synthase II: FP2_20810.
Step 2: Acetoacetyl-[acp] <=> (3R)-3-Hydroxybutanoyl-[acyl-carrier protein]. (3R)-3-Hydroxybutanoyl-[acyl-carrier protein] + NADP+ <=> Acetoacetyl-[acp] + NADPH + H+ (R04533, EC 1.1.1.100). Catalysed by 3-oxoacyl-[acyl-carrier protein] reductase: FP2_20820.
Step 3: (3R)-3-Hydroxybutanoyl-[acyl-carrier protein] <=> But-2-enoyl-[acyl-carrier protein]. (3R)-3-Hydroxybutanoyl-[acyl-carrier protein] <=> But-2-enoyl-[acyl-carrier protein] + H2O (R04428, EC 4.2.1.59). Catalysed by 3-hydroxyacyl-[acyl-carrier-protein] dehydratase: FP2_20800.
Step 4: But-2-enoyl-[acyl-carrier protein] <=> Butyryl-[acp]. Butyryl-[acp] + NAD+ <=> But-2-enoyl-[acyl-carrier protein] + NADH + H+ (R04429, EC 1.3.1.9). Catalysed by enoyl-[acyl-carrier protein] reductase II: FP2_20850.
Step 5: Butyryl-[acp] + Malonyl-[acyl-carrier protein] <=> 3-Oxohexanoyl-[acp]. Butyryl-[acp] + Malonyl-[acyl-carrier protein] <=> 3-Oxohexanoyl-[acp] + CO2 + Acyl-carrier protein (R04952, EC 2.3.1.179). Catalysed by 3-oxoacyl-[acyl-carrier-protein] synthase II: FP2_20810.
Step 6: 3-Oxohexanoyl-[acp] <=> (3R)-3-Hydroxyhexanoyl-[acyl-carrier protein]. (3R)-3-Hydroxyhexanoyl-[acyl-carrier protein] + NADP+ <=> 3-Oxohexanoyl-[acp] + NADPH + H+ (R04953, EC 1.1.1.100). Catalysed by 3-oxoacyl-[acyl-carrier protein] reductase: FP2_20820.
Step 7: (3R)-3-Hydroxyhexanoyl-[acyl-carrier protein] <=> trans-Hex-2-enoyl-[acp]. (3R)-3-Hydroxyhexanoyl-[acyl-carrier protein] <=> trans-Hex-2-enoyl-[acp] + H2O (R04954, EC 4.2.1.59). Catalysed by 3-hydroxyacyl-[acyl-carrier-protein] dehydratase: FP2_20800.
Step 8: trans-Hex-2-enoyl-[acp] <=> Hexanoyl-[acp]. Hexanoyl-[acp] + NAD+ <=> trans-Hex-2-enoyl-[acp] + NADH + H+ (R04955, EC 1.3.1.9). Catalysed by enoyl-[acyl-carrier protein] reductase II: FP2_20850.
Step 9: Hexanoyl-[acp] + Malonyl-[acyl-carrier protein] <=> 3-Oxooctanoyl-[acp]. Hexanoyl-[acp] + Malonyl-[acyl-carrier protein] <=> 3-Oxooctanoyl-[acp] + CO2 + Acyl-carrier protein (R04957, EC 2.3.1.179). Catalysed by 3-oxoacyl-[acyl-carrier-protein] synthase II: FP2_20810.
Step 10: 3-Oxooctanoyl-[acp] <=> (3R)-3-Hydroxyoctanoyl-[acyl-carrier protein]. (3R)-3-Hydroxyoctanoyl-[acyl-carrier protein] + NADP+ <=> 3-Oxooctanoyl-[acp] + NADPH + H+ (R04536, EC 1.1.1.100). Catalysed by 3-oxoacyl-[acyl-carrier protein] reductase: FP2_20820.
Step 11: (3R)-3-Hydroxyoctanoyl-[acyl-carrier protein] <=> trans-Oct-2-enoyl-[acp]. (3R)-3-Hydroxyoctanoyl-[acyl-carrier protein] <=> trans-Oct-2-enoyl-[acp] + H2O (R04537, EC 4.2.1.59). Catalysed by 3-hydroxyacyl-[acyl-carrier-protein] dehydratase: FP2_20800.
Step 12: trans-Oct-2-enoyl-[acp] <=> Octanoyl-[acp]. Octanoyl-[acp] + NAD+ <=> trans-Oct-2-enoyl-[acp] + NADH + H+ (R04958, EC 1.3.1.9). Catalysed by enoyl-[acyl-carrier protein] reductase II: FP2_20850.
Step 13: Octanoyl-[acp] + Malonyl-[acyl-carrier protein] <=> 3-Oxodecanoyl-[acp]. Octanoyl-[acp] + Malonyl-[acyl-carrier protein] <=> 3-Oxodecanoyl-[acp] + CO2 + Acyl-carrier protein (R04960, EC 2.3.1.179). Catalysed by 3-oxoacyl-[acyl-carrier-protein] synthase II: FP2_20810.
Step 14: 3-Oxodecanoyl-[acp] <=> (3R)-3-Hydroxydecanoyl-[acyl-carrier protein]. (3R)-3-Hydroxydecanoyl-[acyl-carrier protein] + NADP+ <=> 3-Oxodecanoyl-[acp] + NADPH (R04534, EC 1.1.1.100). Catalysed by 3-oxoacyl-[acyl-carrier protein] reductase: FP2_20820.
Step 15: (3R)-3-Hydroxydecanoyl-[acyl-carrier protein] <=> trans-Dec-2-enoyl-[acp]. (3R)-3-Hydroxydecanoyl-[acyl-carrier protein] <=> trans-Dec-2-enoyl-[acp] + H2O (R04535, EC 4.2.1.59). Catalysed by 3-hydroxyacyl-[acyl-carrier-protein] dehydratase: FP2_20800.
Step 16: trans-Dec-2-enoyl-[acp] <=> Decanoyl-[acp]. Decanoyl-[acp] + NAD+ <=> trans-Dec-2-enoyl-[acp] + NADH + H+ (R04961, EC 1.3.1.9). Catalysed by enoyl-[acyl-carrier protein] reductase II: FP2_20850.
Step 17: Decanoyl-[acp] + Malonyl-[acyl-carrier protein] <=> 3-Oxododecanoyl-[acp]. Decanoyl-[acp] + Malonyl-[acyl-carrier protein] <=> 3-Oxododecanoyl-[acp] + CO2 + Acyl-carrier protein (R04963, EC 2.3.1.179). Catalysed by 3-oxoacyl-[acyl-carrier-protein] synthase II: FP2_20810.
Step 18: 3-Oxododecanoyl-[acp] <=> (3R)-3-Hydroxydodecanoyl-[acyl-carrier protein]. (3R)-3-Hydroxydodecanoyl-[acyl-carrier protein] + NADP+ <=> 3-Oxododecanoyl-[acp] + NADPH + H+ (R04964, EC 1.1.1.100). Catalysed by 3-oxoacyl-[acyl-carrier protein] reductase: FP2_20820.
Step 19: (3R)-3-Hydroxydodecanoyl-[acyl-carrier protein] <=> trans-Dodec-2-enoyl-[acp]. (3R)-3-Hydroxydodecanoyl-[acyl-carrier protein] <=> trans-Dodec-2-enoyl-[acp] + H2O (R04965, EC 4.2.1.59). Catalysed by 3-hydroxyacyl-[acyl-carrier-protein] dehydratase: FP2_20800.
Step 20: trans-Dodec-2-enoyl-[acp] <=> Dodecanoyl-[acyl-carrier protein]. Dodecanoyl-[acyl-carrier protein] + NAD+ <=> trans-Dodec-2-enoyl-[acp] + NADH + H+ (R04724, EC 1.3.1.9). Catalysed by enoyl-[acyl-carrier protein] reductase II: FP2_20850.
Step 21: Dodecanoyl-[acyl-carrier protein] + Malonyl-[acyl-carrier protein] <=> 3-Oxotetradecanoyl-[acp]. Dodecanoyl-[acyl-carrier protein] + Malonyl-[acyl-carrier protein] <=> 3-Oxotetradecanoyl-[acp] + CO2 + Acyl-carrier protein (R04726, EC 2.3.1.179). Catalysed by 3-oxoacyl-[acyl-carrier-protein] synthase II: FP2_20810.
Step 22: 3-Oxotetradecanoyl-[acp] <=> (3R)-3-Hydroxytetradecanoyl-[acyl-carrier protein]. (3R)-3-Hydroxytetradecanoyl-[acyl-carrier protein] + NADP+ <=> 3-Oxotetradecanoyl-[acp] + NADPH + H+ (R04566, EC 1.1.1.100). Catalysed by 3-oxoacyl-[acyl-carrier protein] reductase: FP2_20820.
Step 23: (3R)-3-Hydroxytetradecanoyl-[acyl-carrier protein] <=> trans-Tetradec-2-enoyl-[acp]. (3R)-3-Hydroxytetradecanoyl-[acyl-carrier protein] <=> trans-Tetradec-2-enoyl-[acp] + H2O (R04568, EC 4.2.1.59). Catalysed by 3-hydroxyacyl-[acyl-carrier-protein] dehydratase: FP2_20800.
Step 24: trans-Tetradec-2-enoyl-[acp] <=> Tetradecanoyl-[acp]. Tetradecanoyl-[acp] + NAD+ <=> trans-Tetradec-2-enoyl-[acp] + NADH + H+ (R04966, EC 1.3.1.9). Catalysed by enoyl-[acyl-carrier protein] reductase II: FP2_20850.
Step 25: Tetradecanoyl-[acp] + Malonyl-[acyl-carrier protein] <=> 3-Oxohexadecanoyl-[acp]. Tetradecanoyl-[acp] + Malonyl-[acyl-carrier protein] <=> 3-Oxohexadecanoyl-[acp] + CO2 + Acyl-carrier protein (R04968, EC 2.3.1.179). Catalysed by 3-oxoacyl-[acyl-carrier-protein] synthase II: FP2_20810.
Step 26: 3-Oxohexadecanoyl-[acp] <=> (3R)-3-Hydroxypalmitoyl-[acyl-carrier protein]. (3R)-3-Hydroxypalmitoyl-[acyl-carrier protein] + NADP+ <=> 3-Oxohexadecanoyl-[acp] + NADPH + H+ (R04543, EC 1.1.1.100). Catalysed by 3-oxoacyl-[acyl-carrier protein] reductase: FP2_20820.
Step 27: (3R)-3-Hydroxypalmitoyl-[acyl-carrier protein] <=> trans-Hexadec-2-enoyl-[acp]. (3R)-3-Hydroxypalmitoyl-[acyl-carrier protein] <=> trans-Hexadec-2-enoyl-[acp] + H2O (R04544, EC 4.2.1.59). Catalysed by 3-hydroxyacyl-[acyl-carrier-protein] dehydratase: FP2_20800.
Step 28: trans-Hexadec-2-enoyl-[acp] <=> Hexadecanoyl-[acp]. Hexadecanoyl-[acp] + NAD+ <=> trans-Hexadec-2-enoyl-[acp] + NADH + H+ (R04969, EC 1.3.1.9). Catalysed by enoyl-[acyl-carrier protein] reductase II: FP2_20850.

## Valine/isoleucine biosynthesis, pyruvate => valine / 2-oxobutanoate => isoleucine (module M00019, complete in this genome)
Step 1: Pyruvate <=> (S)-2-Acetolactate. (S)-2-Acetolactate + CO2 <=> 2 Pyruvate (R00226, EC 2.2.1.6). Catalysed by acetolactate synthase I/II/III large subunit: FP2_25730, FP2_31050; acetolactate synthase I/III small subunit: FP2_25740.
Step 2: (S)-2-Acetolactate <=> 3-Hydroxy-3-methyl-2-oxobutanoic acid (R05071, EC 1.1.1.86). Catalysed by ketol-acid reductoisomerase: FP2_25750.
Step 3: 3-Hydroxy-3-methyl-2-oxobutanoic acid => (R)-2,3-Dihydroxy-3-methylbutanoate. (R)-2,3-Dihydroxy-3-methylbutanoate + NADP+ <=> 3-Hydroxy-3-methyl-2-oxobutanoic acid + NADPH + H+ (R04440, EC 1.1.1.86). Catalysed by ketol-acid reductoisomerase: FP2_25750.
- Alternative to steps 2-3: (S)-2-Acetolactate => (R)-2,3-Dihydroxy-3-methylbutanoate. (R)-2,3-Dihydroxy-3-methylbutanoate + NADP+ <=> (S)-2-Acetolactate + NADPH + H+ (R04439, EC 1.1.1.86). Catalysed by ketol-acid reductoisomerase: FP2_25750.
Step 4: (R)-2,3-Dihydroxy-3-methylbutanoate <=> 3-Methyl-2-oxobutanoic acid. (R)-2,3-Dihydroxy-3-methylbutanoate <=> 3-Methyl-2-oxobutanoic acid + H2O (R04441, EC 4.2.1.9). Catalysed by dihydroxy-acid dehydratase: FP2_24910, FP2_25760.
Step 5: 3-Methyl-2-oxobutanoic acid <=> L-Valine. L-Valine + 2-Oxoglutarate <=> 3-Methyl-2-oxobutanoic acid + L-Glutamate (R01214, EC 2.6.1.42). Catalysed by branched-chain amino acid aminotransferase: FP2_28020.
Step 6: New starting compound: 2-Oxobutanoate <=> (S)-2-Aceto-2-hydroxybutanoate. Pyruvate + 2-Oxobutanoate <=> (S)-2-Aceto-2-hydroxybutanoate + CO2 (R08648, EC 2.2.1.6). Catalysed by acetolactate synthase I/II/III large subunit: FP2_25730, FP2_31050; acetolactate synthase I/III small subunit: FP2_25740.
Step 7: (S)-2-Aceto-2-hydroxybutanoate <=> (R)-3-Hydroxy-3-methyl-2-oxopentanoate (R05069, EC 1.1.1.86). Catalysed by ketol-acid reductoisomerase: FP2_25750.
Step 8: (R)-3-Hydroxy-3-methyl-2-oxopentanoate => (R)-2,3-Dihydroxy-3-methylpentanoate. (R)-2,3-Dihydroxy-3-methylpentanoate + NADP+ <=> (R)-3-Hydroxy-3-methyl-2-oxopentanoate + NADPH + H+ (R05068, EC 1.1.1.86). Catalysed by ketol-acid reductoisomerase: FP2_25750.
Step 9: (R)-2,3-Dihydroxy-3-methylpentanoate <=> (S)-3-Methyl-2-oxopentanoic acid. (R)-2,3-Dihydroxy-3-methylpentanoate <=> (S)-3-Methyl-2-oxopentanoic acid + H2O (R05070, EC 4.2.1.9). Catalysed by dihydroxy-acid dehydratase: FP2_24910, FP2_25760.
Step 10: (S)-3-Methyl-2-oxopentanoic acid <=> L-Isoleucine. L-Isoleucine + 2-Oxoglutarate <=> (S)-3-Methyl-2-oxopentanoic acid + L-Glutamate (R02199, EC 2.6.1.42). Catalysed by branched-chain amino acid aminotransferase: FP2_28020.

## Glycolysis (Embden-Meyerhof pathway), glucose => pyruvate (module M00001, complete in this genome)
Step 1: alpha-D-Glucose <=> alpha-D-Glucose 6-phosphate. ATP + alpha-D-Glucose <=> ADP + alpha-D-Glucose 6-phosphate (R01786, EC 2.7.1.2). Catalysed by glucokinase: FP2_31340.
Step 2: alpha-D-Glucose 6-phosphate <=> D-Fructose 6-phosphate (R13199, EC 5.3.1.9). Catalysed by glucose-6-phosphate isomerase: FP2_02620.
Step 3: D-Fructose 6-phosphate <=> D-Fructose 1,6-bisphosphate. ATP + D-Fructose 6-phosphate <=> ADP + D-Fructose 1,6-bisphosphate (R00756, EC 2.7.1.11). Catalysed by 6-phosphofructokinase 1: FP2_07600; ATP-dependent phosphofructokinase / diphosphate-dependent phosphofructokinase: FP2_05410, FP2_05420, FP2_26310.
Step 4: D-Fructose 1,6-bisphosphate <=> Glycerone phosphate + D-Glyceraldehyde 3-phosphate (R01068, EC 4.1.2.13). Catalysed by fructose-bisphosphate aldolase, class II: FP2_25510.
Step 5: Glycerone phosphate <=> D-Glyceraldehyde 3-phosphate. D-Glyceraldehyde 3-phosphate <=> Glycerone phosphate (R01015, EC 5.3.1.1). Catalysed by triosephosphate isomerase (TIM): FP2_02560.
Step 6: D-Glyceraldehyde 3-phosphate <=> 3-Phospho-D-glyceroyl phosphate. D-Glyceraldehyde 3-phosphate + Orthophosphate + NAD+ <=> 3-Phospho-D-glyceroyl phosphate + NADH + H+ (R01061, EC 1.2.1.12). Catalysed by glyceraldehyde 3-phosphate dehydrogenase (phosphorylating): FP2_02530.
Step 7: 3-Phospho-D-glyceroyl phosphate <=> 3-Phospho-D-glycerate. ATP + 3-Phospho-D-glycerate <=> ADP + 3-Phospho-D-glyceroyl phosphate (R01512, EC 2.7.2.3). Catalysed by phosphoglycerate kinase: FP2_02550.
Step 8: 3-Phospho-D-glycerate <=> 2-Phospho-D-glycerate. 2-Phospho-D-glycerate <=> 3-Phospho-D-glycerate (R01518, EC 5.4.2.12). Catalysed by 2,3-bisphosphoglycerate-independent phosphoglycerate mutase: FP2_02570.
Step 9: 2-Phospho-D-glycerate <=> Phosphoenolpyruvate. 2-Phospho-D-glycerate <=> Phosphoenolpyruvate + H2O (R00658, EC 4.2.1.11). Catalysed by enolase 1/2/3: FP2_24770.
Step 10: Phosphoenolpyruvate <=> Pyruvate. ATP + Pyruvate <=> ADP + Phosphoenolpyruvate (R00200, EC 2.7.1.40). Catalysed by pyruvate kinase: FP2_09760.

## Lysine biosynthesis, DAP aminotransferase pathway, aspartate => lysine (module M00527, complete in this genome)
Step 1: L-Aspartate <=> 4-Phospho-L-aspartate. ATP + L-Aspartate <=> ADP + 4-Phospho-L-aspartate (R00480, EC 2.7.2.4). Catalysed by aspartate kinase: FP2_05710.
Step 2: 4-Phospho-L-aspartate <=> L-Aspartate 4-semialdehyde. L-Aspartate 4-semialdehyde + Orthophosphate + NADP+ <=> 4-Phospho-L-aspartate + NADPH + H+ (R02291, EC 1.2.1.11). Catalysed by aspartate-semialdehyde dehydrogenase: FP2_07870.
Step 3: L-Aspartate 4-semialdehyde <=> (2S,4S)-4-Hydroxy-2,3,4,5-tetrahydrodipicolinate. L-Aspartate 4-semialdehyde + Pyruvate <=> (2S,4S)-4-Hydroxy-2,3,4,5-tetrahydrodipicolinate + H2O (R10147, EC 4.3.3.7). Catalysed by 4-hydroxy-tetrahydrodipicolinate synthase: FP2_07860.
Step 4: (2S,4S)-4-Hydroxy-2,3,4,5-tetrahydrodipicolinate <=> 2,3,4,5-Tetrahydrodipicolinate. 2,3,4,5-Tetrahydrodipicolinate + NAD+ + H2O <=> (2S,4S)-4-Hydroxy-2,3,4,5-tetrahydrodipicolinate + NADH + H+ (R04198, EC 1.17.1.8). Catalysed by 4-hydroxy-tetrahydrodipicolinate reductase: FP2_07850. Alternatively: 2,3,4,5-Tetrahydrodipicolinate + NADP+ + H2O <=> (2S,4S)-4-Hydroxy-2,3,4,5-tetrahydrodipicolinate + NADPH + H+ (R04199, EC 1.17.1.8). Catalysed by 4-hydroxy-tetrahydrodipicolinate reductase: FP2_07850.
Step 5: 2,3,4,5-Tetrahydrodipicolinate <=> LL-2,6-Diaminoheptanedioate. LL-2,6-Diaminoheptanedioate + 2-Oxoglutarate <=> 2,3,4,5-Tetrahydrodipicolinate + L-Glutamate + H2O (R07613, EC 2.6.1.83). Catalysed by LL-diaminopimelate aminotransferase: FP2_15790.
Step 6: LL-2,6-Diaminoheptanedioate <=> meso-2,6-Diaminoheptanedioate (R02735, EC 5.1.1.7). Catalysed by diaminopimelate epimerase: FP2_15800.
Step 7: meso-2,6-Diaminoheptanedioate <=> L-Lysine. meso-2,6-Diaminoheptanedioate <=> L-Lysine + CO2 (R00451, EC 4.1.1.20). Catalysed by diaminopimelate decarboxylase: FP2_19340.

## Gluconeogenesis, oxaloacetate => fructose-6P (module M00003, complete in this genome)
Step 1: Oxaloacetate <=> Phosphoenolpyruvate. ATP + Oxaloacetate <=> ADP + Phosphoenolpyruvate + CO2 (R00341, EC 4.1.1.49). Catalysed by phosphoenolpyruvate carboxykinase (ATP): FP2_13680.
Step 2: Phosphoenolpyruvate <=> 2-Phospho-D-glycerate. Reaction R00658 (FP2_24770), as in step 9 of module M00001.
Step 3: 2-Phospho-D-glycerate <=> 3-Phospho-D-glycerate. Reaction R01518 (FP2_02570), as in step 8 of module M00001.
Step 4: 3-Phospho-D-glycerate <=> 3-Phospho-D-glyceroyl phosphate. Reaction R01512 (FP2_02550), as in step 7 of module M00001.
Step 5: 3-Phospho-D-glyceroyl phosphate <=> D-Glyceraldehyde 3-phosphate. Reaction R01061 (FP2_02530), as in step 6 of module M00001.
Step 6: D-Glyceraldehyde 3-phosphate <=> Glycerone phosphate. Reaction R01015 (FP2_02560), as in step 5 of module M00001.
Step 7: Glycerone phosphate + D-Glyceraldehyde 3-phosphate <=> D-Fructose 1,6-bisphosphate. Reaction R01068 (FP2_25510), as in step 4 of module M00001.
Step 8: D-Fructose 1,6-bisphosphate <=> D-Fructose 6-phosphate. D-Fructose 1,6-bisphosphate + H2O <=> D-Fructose 6-phosphate + Orthophosphate (R00762, EC 3.1.3.11). Catalysed by fructose-1,6-bisphosphatase III: FP2_18140.

## UDP-MurNAc biosynthesis, Fru-6P => UDP-MurNAc (module M00995, complete in this genome)
Step 1: D-Fructose 6-phosphate <=> D-Glucosamine 6-phosphate. L-Glutamine + D-Fructose 6-phosphate <=> L-Glutamate + D-Glucosamine 6-phosphate (R00768, EC 2.6.1.16). Catalysed by glutamine---fructose-6-phosphate transaminase (isomerizing): FP2_10180.
Step 2: D-Glucosamine 6-phosphate <=> alpha-D-Glucosamine 1-phosphate. alpha-D-Glucosamine 1-phosphate <=> D-Glucosamine 6-phosphate (R02060, EC 5.4.2.10). Catalysed by phosphoglucosamine mutase: FP2_22670, FP2_31530.
Step 3: alpha-D-Glucosamine 1-phosphate <=> N-Acetyl-alpha-D-glucosamine 1-phosphate. Acetyl-CoA + alpha-D-Glucosamine 1-phosphate <=> CoA + N-Acetyl-alpha-D-glucosamine 1-phosphate (R05332, EC 2.3.1.157). Catalysed by bifunctional UDP-N-acetylglucosamine pyrophosphorylase / glucosamine-1-phosphate N-acetyltransferase: FP2_11220.
Step 4: N-Acetyl-alpha-D-glucosamine 1-phosphate <=> UDP-N-acetyl-alpha-D-glucosamine. UTP + N-Acetyl-alpha-D-glucosamine 1-phosphate <=> Diphosphate + UDP-N-acetyl-alpha-D-glucosamine (R00416, EC 2.7.7.23). Catalysed by bifunctional UDP-N-acetylglucosamine pyrophosphorylase / glucosamine-1-phosphate N-acetyltransferase: FP2_11220.
Step 5: UDP-N-acetyl-alpha-D-glucosamine <=> UDP-N-acetyl-3-(1-carboxyvinyl)-D-glucosamine. Phosphoenolpyruvate + UDP-N-acetyl-alpha-D-glucosamine <=> UDP-N-acetyl-3-(1-carboxyvinyl)-D-glucosamine + Orthophosphate (R00660, EC 2.5.1.7). Catalysed by UDP-N-acetylglucosamine 1-carboxyvinyltransferase: FP2_01840.
Step 6: UDP-N-acetyl-3-(1-carboxyvinyl)-D-glucosamine <=> UDP-N-acetylmuramate. UDP-N-acetylmuramate + NAD+ <=> UDP-N-acetyl-3-(1-carboxyvinyl)-D-glucosamine + NADH + H+ (R03191, EC 1.3.1.98). Catalysed by UDP-N-acetylmuramate dehydrogenase: FP2_07560. Alternatively: UDP-N-acetylmuramate + NADP+ <=> UDP-N-acetyl-3-(1-carboxyvinyl)-D-glucosamine + NADPH + H+ (R03192, EC 1.3.1.98). Catalysed by UDP-N-acetylmuramate dehydrogenase: FP2_07560.

## De novo pyrimidine biosynthesis, glutamine (+ PRPP) => UMP (module M00051, complete in this genome)
Step 1: L-Glutamine <=> Carbamoyl phosphate. 2 ATP + L-Glutamine + HCO3- + H2O <=> 2 ADP + Orthophosphate + L-Glutamate + Carbamoyl phosphate (R00575, EC 6.3.5.5). Catalysed by carbamoyl-phosphate synthase large subunit: FP2_15440; carbamoyl-phosphate synthase small subunit: FP2_15430.
Step 2: Carbamoyl phosphate <=> N-Carbamoyl-L-aspartate. Carbamoyl phosphate + L-Aspartate <=> Orthophosphate + N-Carbamoyl-L-aspartate (R01397, EC 2.1.3.2). Catalysed by aspartate carbamoyltransferase catalytic subunit: FP2_05360; aspartate carbamoyltransferase regulatory subunit: FP2_05350.
Step 3: N-Carbamoyl-L-aspartate <=> (S)-Dihydroorotate. (S)-Dihydroorotate + H2O <=> N-Carbamoyl-L-aspartate (R01993, EC 3.5.2.3). Catalysed by dihydroorotase: FP2_15380.
Step 4: (S)-Dihydroorotate <=> Orotate. (S)-Dihydroorotate + NAD+ <=> Orotate + H+ + NADH (R01869, EC 1.3.1.14). Catalysed by dihydroorotate dehydrogenase electron transfer subunit: FP2_15400; dihydroorotate dehydrogenase (NAD+) catalytic subunit: FP2_15410.
Step 5: Orotate + 5-Phospho-alpha-D-ribose 1-diphosphate <=> Orotidine 5'-phosphate. Orotidine 5'-phosphate + Diphosphate <=> Orotate + 5-Phospho-alpha-D-ribose 1-diphosphate (R01870, EC 2.4.2.10). Catalysed by orotate phosphoribosyltransferase: FP2_15420, FP2_32010.
Step 6: Orotidine 5'-phosphate <=> UMP. Orotidine 5'-phosphate <=> UMP + CO2 (R00965, EC 4.1.1.23). Catalysed by orotidine-5'-phosphate decarboxylase: FP2_15390.

## Threonine biosynthesis, aspartate => homoserine => threonine (module M00018, complete in this genome)
Step 1: L-Aspartate <=> 4-Phospho-L-aspartate. Reaction R00480 (FP2_05710), as in step 1 of module M00527.
Step 2: 4-Phospho-L-aspartate <=> L-Aspartate 4-semialdehyde. Reaction R02291 (FP2_07870), as in step 2 of module M00527.
Step 3: L-Aspartate 4-semialdehyde <=> L-Homoserine. L-Homoserine + NAD+ <=> L-Aspartate 4-semialdehyde + NADH + H+ (R01773, EC 1.1.1.3). Catalysed by homoserine dehydrogenase: FP2_05690. Alternatively: L-Homoserine + NADP+ <=> L-Aspartate 4-semialdehyde + NADPH + H+ (R01775, EC 1.1.1.3). Catalysed by homoserine dehydrogenase: FP2_05690.
Step 4: L-Homoserine <=> O-Phospho-L-homoserine. ATP + L-Homoserine <=> ADP + O-Phospho-L-homoserine (R01771, EC 2.7.1.39). Catalysed by homoserine kinase: FP2_05700.
Step 5: O-Phospho-L-homoserine <=> L-Threonine. O-Phospho-L-homoserine + H2O <=> L-Threonine + Orthophosphate (R01466, EC 4.2.3.1). Catalysed by threonine synthase: FP2_07380.

## Ornithine biosynthesis, glutamate => ornithine (module M00028, complete in this genome)
Step 1: L-Glutamate <=> N-Acetyl-L-glutamate. Acetyl-CoA + L-Glutamate <=> CoA + N-Acetyl-L-glutamate (R00259, EC 2.3.1.1). Catalysed by glutamate N-acetyltransferase / amino-acid N-acetyltransferase: FP2_28130.
Step 2: N-Acetyl-L-glutamate <=> N-Acetyl-L-glutamate 5-phosphate. ATP + N-Acetyl-L-glutamate <=> ADP + N-Acetyl-L-glutamate 5-phosphate (R02649, EC 2.7.2.8). Catalysed by acetylglutamate kinase: FP2_28140.
Step 3: N-Acetyl-L-glutamate 5-phosphate <=> N-Acetyl-L-glutamate 5-semialdehyde. N-Acetyl-L-glutamate 5-semialdehyde + Orthophosphate + NADP+ <=> N-Acetyl-L-glutamate 5-phosphate + NADPH + H+ (R03443, EC 1.2.1.38). Catalysed by N-acetyl-gamma-glutamyl-phosphate reductase: FP2_28120.
Step 4: N-Acetyl-L-glutamate 5-semialdehyde <=> N-Acetylornithine. N-Acetylornithine + 2-Oxoglutarate <=> N-Acetyl-L-glutamate 5-semialdehyde + L-Glutamate (R02283, EC 2.6.1.11). Catalysed by acetylornithine/N-succinyldiaminopimelate aminotransferase: FP2_28160.
Step 5: N-Acetylornithine <=> L-Ornithine. N-Acetylornithine + L-Glutamate <=> L-Ornithine + N-Acetyl-L-glutamate (R02282, EC 2.3.1.35). Catalysed by glutamate N-acetyltransferase / amino-acid N-acetyltransferase: FP2_28130.

## Glucuronate degradation, glucuronate => pyruvate + glyceraldehyde-3P (module M00061, complete in this genome)
Step 1: D-Glucuronate <=> D-Fructuronate (R01482, EC 5.3.1.12). Catalysed by glucuronate isomerase: FP2_23370.
Step 2: D-Fructuronate <=> D-Mannonate. D-Mannonate + NAD+ <=> D-Fructuronate + NADH + H+ (R02454, EC 1.1.1.57). Catalysed by fructuronate reductase: FP2_24750.
Step 3: D-Mannonate <=> 2-Dehydro-3-deoxy-D-gluconate. D-Mannonate <=> 2-Dehydro-3-deoxy-D-gluconate + H2O (R05606, EC 4.2.1.8). Catalysed by mannonate dehydratase: FP2_24760.
Step 4: 2-Dehydro-3-deoxy-D-gluconate <=> 2-Dehydro-3-deoxy-6-phospho-D-gluconate. ATP + 2-Dehydro-3-deoxy-D-gluconate <=> ADP + 2-Dehydro-3-deoxy-6-phospho-D-gluconate (R01541, EC 2.7.1.45). Catalysed by 2-dehydro-3-deoxygluconokinase: FP2_18120, FP2_23280.
Step 5: 2-Dehydro-3-deoxy-6-phospho-D-gluconate <=> Pyruvate + D-Glyceraldehyde 3-phosphate. 2-Dehydro-3-deoxy-6-phospho-D-gluconate <=> D-Glyceraldehyde 3-phosphate + Pyruvate (R05605, EC 4.1.2.14). Catalysed by 2-dehydro-3-deoxyphosphogluconate aldolase / (4S)-4-hydroxy-2-oxoglutarate aldolase: FP2_23290.

## Coenzyme A biosynthesis, pantothenate => CoA (module M00120, complete in this genome)
Step 1: Pantothenate <=> D-4'-Phosphopantothenate. ATP + Pantothenate <=> ADP + D-4'-Phosphopantothenate (R03018, EC 2.7.1.33). Catalysed by type III pantothenate kinase: FP2_20540, FP2_25870.
Step 2: D-4'-Phosphopantothenate <=> (R)-4'-Phosphopantothenoyl-L-cysteine. CTP + D-4'-Phosphopantothenate + L-Cysteine <=> CMP + Diphosphate + (R)-4'-Phosphopantothenoyl-L-cysteine (R04231, EC 6.3.2.5). Catalysed by phosphopantothenoylcysteine decarboxylase / phosphopantothenate---cysteine ligase: FP2_25850.
Step 3: (R)-4'-Phosphopantothenoyl-L-cysteine <=> Pantetheine 4'-phosphate. (R)-4'-Phosphopantothenoyl-L-cysteine <=> Pantetheine 4'-phosphate + CO2 (R03269, EC 4.1.1.36). Catalysed by phosphopantothenoylcysteine decarboxylase / phosphopantothenate---cysteine ligase: FP2_25850.
Step 4: Pantetheine 4'-phosphate <=> Dephospho-CoA. ATP + Pantetheine 4'-phosphate <=> Diphosphate + Dephospho-CoA (R03035, EC 2.7.7.3). Catalysed by pantetheine-phosphate adenylyltransferase: FP2_20610.
Step 5: Dephospho-CoA <=> CoA. ATP + Dephospho-CoA <=> ADP + CoA (R00130, EC 2.7.1.24). Catalysed by dephospho-CoA kinase: FP2_08230.

## Galacturonate degradation, bacteria, galacturonate => pyruvate + glyceraldehyde-3P (module M00631, complete in this genome)
Step 1: D-Galacturonate <=> D-Tagaturonate (R01983, EC 5.3.1.12). Catalysed by glucuronate isomerase: FP2_23370.
Step 2: D-Tagaturonate <=> D-Altronate. D-Altronate + NAD+ <=> D-Tagaturonate + NADH + H+ (R02555, EC 1.1.1.58). Catalysed by tagaturonate reductase: FP2_23360.
Step 3: D-Altronate <=> 2-Dehydro-3-deoxy-D-gluconate. D-Altronate <=> 2-Dehydro-3-deoxy-D-gluconate + H2O (R01540, EC 4.2.1.7). Catalysed by altronate hydrolase: FP2_23350.
Step 4: 2-Dehydro-3-deoxy-D-gluconate <=> 2-Dehydro-3-deoxy-6-phospho-D-gluconate. Reaction R01541 (FP2_18120, FP2_23280), as in step 4 of module M00061.
Step 5: 2-Dehydro-3-deoxy-6-phospho-D-gluconate <=> Pyruvate + D-Glyceraldehyde 3-phosphate. Reaction R05605 (FP2_23290), as in step 5 of module M00061.

## Galactose degradation, Leloir pathway, galactose => alpha-D-glucose-1P (module M00632, complete in this genome)
Step 1: D-Galactose <=> alpha-D-Galactose (R10619, EC 5.1.3.3). Catalysed by aldose 1-epimerase: FP2_19850.
Step 2: alpha-D-Galactose <=> alpha-D-Galactose 1-phosphate. ATP + alpha-D-Galactose <=> ADP + alpha-D-Galactose 1-phosphate (R01092, EC 2.7.1.6). Catalysed by galactokinase: FP2_18360, FP2_18550.
Step 3: alpha-D-Galactose 1-phosphate + UDP-glucose <=> UDP-alpha-D-galactose + D-Glucose 1-phosphate. UDP-glucose + alpha-D-Galactose 1-phosphate <=> D-Glucose 1-phosphate + UDP-alpha-D-galactose (R00955, EC 2.7.7.12). Catalysed by UDPglucose--hexose-1-phosphate uridylyltransferase: FP2_18540.
Step 4: UDP-alpha-D-galactose <=> UDP-glucose. UDP-glucose <=> UDP-alpha-D-galactose (R00291, EC 5.1.3.2). Catalysed by UDP-glucose 4-epimerase: FP2_19840.

## Leucine biosynthesis, 2-oxoisovalerate => 2-oxoisocaproate (module M00432, complete in this genome)
Step 1: 3-Methyl-2-oxobutanoic acid + Acetyl-CoA <=> alpha-Isopropylmalate. alpha-Isopropylmalate + CoA <=> Acetyl-CoA + 3-Methyl-2-oxobutanoic acid + H2O (R01213, EC 2.3.3.13). Catalysed by 2-isopropylmalate synthase: FP2_26160.
Step 2: alpha-Isopropylmalate => (2R,3S)-3-Isopropylmalate. alpha-Isopropylmalate <=> 2-Isopropylmaleate + H2O (R03968, EC 4.2.1.33). Catalysed by 3-isopropylmalate/(R)-2-methylmalate dehydratase large subunit: FP2_26170; 3-isopropylmalate/(R)-2-methylmalate dehydratase small subunit: FP2_26180. Then: (2R,3S)-3-Isopropylmalate <=> 2-Isopropylmaleate + H2O (R04001, EC 4.2.1.33). Catalysed by 3-isopropylmalate/(R)-2-methylmalate dehydratase large subunit: FP2_26170; 3-isopropylmalate/(R)-2-methylmalate dehydratase small subunit: FP2_26180.
Step 3: (2R,3S)-3-Isopropylmalate <=> 4-Methyl-2-oxopentanoate. (2R,3S)-3-Isopropylmalate + NAD+ <=> (2S)-2-Isopropyl-3-oxosuccinate + NADH + H+ (R04426, EC 1.1.1.85). Catalysed by 3-isopropylmalate dehydrogenase: FP2_26190. Then: 4-Methyl-2-oxopentanoate + CO2 <=> (2S)-2-Isopropyl-3-oxosuccinate (R01652). Non-enzymatic.

## dTDP-L-Rha biosynthesis, Glc-1P => dTDP-L-Rha (module M00793, complete in this genome)
Step 1: D-Glucose 1-phosphate <=> dTDP-glucose. dTTP + D-Glucose 1-phosphate <=> Diphosphate + dTDP-glucose (R02328, EC 2.7.7.24). Catalysed by glucose-1-phosphate thymidylyltransferase: FP2_26550.
Step 2: dTDP-glucose <=> dTDP-4-oxo-6-deoxy-D-glucose. dTDP-glucose <=> dTDP-4-oxo-6-deoxy-D-glucose + H2O (R06513, EC 4.2.1.46). Catalysed by dTDP-glucose 4,6-dehydratase: FP2_26570.
Step 3: dTDP-4-oxo-6-deoxy-D-glucose <=> dTDP-4-dehydro-beta-L-rhamnose (R06514, EC 5.1.3.13). Catalysed by dTDP-4-dehydrorhamnose 3,5-epimerase: FP2_23170.
Step 4: dTDP-4-dehydro-beta-L-rhamnose <=> dTDP-L-rhamnose. dTDP-L-rhamnose + NADP+ <=> dTDP-4-dehydro-beta-L-rhamnose + NADPH + H+ (R02777, EC 1.1.1.133). Catalysed by dTDP-4-dehydrorhamnose reductase: FP2_07060, FP2_26560.

## Glycogen biosynthesis, glucose-1P => glycogen/starch (module M00854, complete in this genome)
Step 1: D-Glucose 1-phosphate <=> UDP-glucose. UTP + D-Glucose 1-phosphate <=> Diphosphate + UDP-glucose (R00289, EC 2.7.7.9). Catalysed by UTP--glucose-1-phosphate uridylyltransferase: FP2_05100.
Step 2: UDP-glucose <=> Amylose. Reaction R00292. No gene is listed for this step.
Step 3: From the substrate of step 1: D-Glucose 1-phosphate <=> ADP-glucose. ATP + D-Glucose 1-phosphate <=> Diphosphate + ADP-glucose (R00948, EC 2.7.7.27). Catalysed by glucose-1-phosphate adenylyltransferase: FP2_14410, FP2_14420.
Step 4: ADP-glucose <=> Amylose. ADP-glucose + Amylose <=> ADP + Amylose (R02421, EC 2.4.1.21). Catalysed by starch synthase: FP2_14430.
Step 5: Amylose <=> Starch (R02110, EC 2.4.1.18). Catalysed by 1,4-alpha-glucan branching enzyme: FP2_14400, FP2_26860.

## UDP-L-FucNAc biosynthesis, UDP-GlcNAc => UDP-L-FucNAc (module M00923, complete in this genome)
Step 1: UDP-N-acetyl-alpha-D-glucosamine <=> UDP-2-acetamido-2,6-dideoxy-beta-L-arabino-hexos-4-ulose. UDP-N-acetyl-alpha-D-glucosamine <=> UDP-2-acetamido-2,6-dideoxy-beta-L-arabino-hexos-4-ulose + H2O (R09697, EC 4.2.1.115). Catalysed by UDP-N-acetylglucosamine 4,6-dehydratase: FP2_31590.
Step 2: UDP-2-acetamido-2,6-dideoxy-beta-L-arabino-hexos-4-ulose <=> UDP-2-acetamido-2,6-dideoxy-beta-L-lyxo-4-hexulose (R12553, EC 1.1.1.367). Catalysed by UDP-2-acetamido-2,6-beta-L-arabino-hexul-4-ose reductase: FP2_31570.
Step 3: UDP-2-acetamido-2,6-dideoxy-beta-L-lyxo-4-hexulose <=> UDP-2-acetamido-2,6-dideoxy-beta-L-talose. UDP-2-acetamido-2,6-dideoxy-beta-L-lyxo-4-hexulose + NADPH + H+ <=> UDP-2-acetamido-2,6-dideoxy-beta-L-talose + NADP+ (R12552, EC 1.1.1.367). Catalysed by UDP-2-acetamido-2,6-beta-L-arabino-hexul-4-ose reductase: FP2_31570.
Step 4: UDP-2-acetamido-2,6-dideoxy-beta-L-talose <=> UDP-N-acetyl-beta-L-fucosamine (R10676, EC 5.1.3.28). Catalysed by UDP-N-acetyl-L-fucosamine synthase: FP2_31560.

## Thiamine salvage pathway, HMP/HET => TMP (module M00899, complete in this genome)
Step 1: 5-(2-Hydroxyethyl)-4-methylthiazole <=> 4-Methyl-5-(2-phosphooxyethyl)thiazole. ATP + 5-(2-Hydroxyethyl)-4-methylthiazole <=> ADP + 4-Methyl-5-(2-phosphooxyethyl)thiazole (R04448, EC 2.7.1.50). Catalysed by hydroxyethylthiazole kinase: FP2_26260.
Step 2: New starting compound: 4-Amino-5-hydroxymethyl-2-methylpyrimidine <=> 4-Amino-2-methyl-5-(phosphooxymethyl)pyrimidine. ATP + 4-Amino-5-hydroxymethyl-2-methylpyrimidine <=> ADP + 4-Amino-2-methyl-5-(phosphooxymethyl)pyrimidine (R03471, EC 2.7.1.49). Catalysed by hydroxymethylpyrimidine/phosphomethylpyrimidine kinase: FP2_26240.
Step 3: 4-Amino-2-methyl-5-(phosphooxymethyl)pyrimidine <=> 4-Amino-5-hydroxymethyl-2-methylpyrimidine diphosphate. ATP + 4-Amino-2-methyl-5-(phosphooxymethyl)pyrimidine <=> ADP + 4-Amino-5-hydroxymethyl-2-methylpyrimidine diphosphate (R04509, EC 2.7.4.7). Catalysed by hydroxymethylpyrimidine/phosphomethylpyrimidine kinase: FP2_26240.
Step 4: 4-Amino-5-hydroxymethyl-2-methylpyrimidine diphosphate + 4-Methyl-5-(2-phosphooxyethyl)thiazole <=> Thiamin monophosphate. 4-Amino-5-hydroxymethyl-2-methylpyrimidine diphosphate + 4-Methyl-5-(2-phosphooxyethyl)thiazole <=> Diphosphate + Thiamin monophosphate (R03223, EC 2.5.1.3). Catalysed by thiamine-phosphate pyrophosphorylase: FP2_26250.

## Proline biosynthesis, glutamate => proline (module M00015, complete in this genome)
Step 1: L-Glutamate <=> L-Glutamyl 5-phosphate. ATP + L-Glutamate <=> ADP + L-Glutamyl 5-phosphate (R00239, EC 2.7.2.11). Catalysed by glutamate 5-kinase: FP2_20670.
Step 2: L-Glutamyl 5-phosphate <=> L-Glutamate 5-semialdehyde. L-Glutamate 5-semialdehyde + Orthophosphate + NADP+ <=> L-Glutamyl 5-phosphate + NADPH + H+ (R03313, EC 1.2.1.41). Catalysed by glutamate-5-semialdehyde dehydrogenase: FP2_20680.
Step 3: L-Glutamate 5-semialdehyde <=> (S)-1-Pyrroline-5-carboxylate. L-Glutamate 5-semialdehyde <=> (S)-1-Pyrroline-5-carboxylate + H2O (R03314). Non-enzymatic.
Step 4: (S)-1-Pyrroline-5-carboxylate <=> L-Proline. L-Proline + NADP+ <=> (S)-1-Pyrroline-5-carboxylate + NADPH + H+ (R01251, EC 1.5.1.2). Catalysed by pyrroline-5-carboxylate reductase: FP2_20660.

## Arginine biosynthesis, ornithine => arginine (module M00844, complete in this genome)
Step 1: Carbamoyl phosphate + L-Ornithine <=> L-Citrulline. Carbamoyl phosphate + L-Ornithine <=> Orthophosphate + L-Citrulline (R01398, EC 2.1.3.3). Catalysed by ornithine carbamoyltransferase: FP2_23850, FP2_28170.
Step 2: L-Citrulline + L-Aspartate <=> N-(L-Arginino)succinate. ATP + L-Citrulline + L-Aspartate <=> AMP + Diphosphate + N-(L-Arginino)succinate (R01954, EC 6.3.4.5). Catalysed by argininosuccinate synthase: FP2_28090.
Step 3: N-(L-Arginino)succinate <=> L-Arginine + Fumarate. N-(L-Arginino)succinate <=> Fumarate + L-Arginine (R01086, EC 4.3.2.1). Catalysed by argininosuccinate lyase: FP2_28110.

## Cysteine biosynthesis, serine => cysteine (module M00021, complete in this genome)
Step 1: L-Serine <=> O-Acetyl-L-serine. L-Serine + Acetyl-CoA <=> O-Acetyl-L-serine + CoA (R00586, EC 2.3.1.30). Catalysed by serine O-acetyltransferase: FP2_15350.
Step 2: O-Acetyl-L-serine + Hydrogen sulfide <=> L-Cysteine. O-Acetyl-L-serine + Hydrogen sulfide <=> L-Cysteine + Acetate (R00897, EC 2.5.1.47). Catalysed by cysteine synthase: FP2_22970.

## Phosphate acetyltransferase-acetate kinase pathway, acetyl-CoA => acetate (module M00579, complete in this genome)
Step 1: Acetyl-CoA <=> Acetyl phosphate. Acetyl-CoA + Orthophosphate <=> CoA + Acetyl phosphate (R00230, EC 2.3.1.8). Catalysed by phosphate acetyltransferase: FP2_03100.
Step 2: Acetyl phosphate <=> Acetate. ATP + Acetate <=> ADP + Acetyl phosphate (R00315, EC 2.7.2.1). Catalysed by acetate kinase: FP2_14620.

## Glycogen degradation, glycogen => glucose-6P (module M00855, complete in this genome)
Step 1: Starch <=> D-Glucose 1-phosphate. Starch + Orthophosphate <=> Amylose + D-Glucose 1-phosphate (R02111, EC 2.4.1.1). Catalysed by glycogen phosphorylase: FP2_15900; 4-alpha-glucanotransferase: FP2_13480, FP2_18390; pullulanase: FP2_12060.
Step 2: D-Glucose 1-phosphate <=> D-Glucose 6-phosphate (R08639, EC 5.4.2.2). Catalysed by phosphoglucomutase: FP2_09940.

## UDP-GlcA/GalA biosynthesis, UDP-Glc => UDP-GlcA => UDP-GalA (module M00999, complete in this genome)
Step 1: UDP-glucose <=> UDP-glucuronate. UDP-glucose + H2O + 2 NAD+ <=> UDP-glucuronate + 2 NADH + 2 H+ (R00286, EC 1.1.1.22). Catalysed by UDPglucose 6-dehydrogenase: FP2_02540, FP2_31540.
Step 2: UDP-glucuronate <=> UDP-D-galacturonate (R01385, EC 5.1.3.6). Catalysed by UDP-glucuronate 4-epimerase: FP2_31550.
